Model Exported from COBRA Toolbox (JunGeng/Microbiota-D3): Butanoate metabolism
Organism: an organism or community that the file does not name
5 reactions and 3 genes.
The model file names no subsystems; reactions are grouped by the subsystem or pathway that their identifiers have in BiGG, VMH, KEGG or MetaCyc, so a group may be only a fragment of its pathway.

reaction | equation | compartment | EC | gene rule | PMID
R02948: (2S)-2-hydroxy-2-methyl-3-oxobutanoate carboxy-lyase [(3R)-3-hydroxybutan-2-one-forming] | H+ + (S)-2-Acetolactate -> CO2 + (R)-Acetoin | cytosol | 4.1.1.5 | SMU_1451 | -
R10506 | NAD + (S)-2-Acetolactate -> NADH + CO2 + Diacetyl | cytosol | - | non-enzymatic | -
R09078: Acetoin:NAD+ oxidoreductase | NADH + H+ + Diacetyl -> NAD + (S)-Acetoin | cytosol | 1.1.1.304 | SMU_1322 | -
R03707: (S,S)-Butane-2,3-diol:NAD+ oxidoreductase | NADH + H+ + (S)-Acetoin <-> NAD + (S,S)-2,3-Butanediol | cytosol | 1.1.1.76 | SMU_1322 | -
R10506v2 | NADP + (S)-2-Acetolactate -> NADPH + CO2 + Diacetyl | cytosol | - | non-enzymatic | -